# Exopolysaccharide biosynthesis - Pseudomonas protegens CHA0
KEGG pathway pprc00543
Organism: Pseudomonas protegens CHA0 (Prokaryotes > Bacteria > other Gammaproteobacteria > Pseudomonas)
Projected from a reference pathway through KEGG orthologs, so not all of it need apply to this organism.
Class: Metabolism > Glycan biosynthesis and metabolism

Genes:
- alg2 (PFLCHA0_c10430): glycosyltransferase Alg [K19290; EC 2.4.1.33]
- alg1 (PFLCHA0_c10420): alginate biosynthesis protein Alg [K19291; EC 2.4.1.33]
- algI1 (PFLCHA0_c10360): putative poly(beta-D-mannuronate) O-acetylase AlgI [K19294]
- algJ (PFLCHA0_c10350): alginate biosynthesis protein AlgJ [K19295]
- algF (PFLCHA0_c10340): alginate biosynthesis protein AlgF [K19296]
- algX (PFLCHA0_c10380): alginate biosynthesis protein AlgX [K19293]
- wcaJ (PFLCHA0_c42710): putative colanic biosynthesis UDP-glucose lipid carrier transferase WcaJ [K20997]
- PFLCHA0_c42750: glycosyl transferase, group 1 family protein [K20999]
- PFLCHA0_c42770: glycosyl transferase, group 1 family protein [K21001]
- PFLCHA0_c42780: glycosyl transferase, group 1 family protein [K21002]
- pgaC (PFLCHA0_c01650): poly-beta-1,6-N-acetyl-D-glucosamine synthase PgaC [K11936; EC 2.4.1.-]
- PFLCHA0_c01660: hypothetical protein [K11937]
- srpH (PFLCHA0_c02520): serine acetyltransferase, plasmid [K00640; EC 2.3.1.30]
- cysE (PFLCHA0_c49510): serine acetyltransferase CysE [K00640; EC 2.3.1.30]
- exoZ (PFLCHA0_c42920): putative exopolysaccharide production protein ExoZ [K16568]
